A KEGG organism pathway
Organism: Pseudoalteromonas sp. Bsw20308 (Prokaryotes > Bacteria > other Gammaproteobacteria > Pseudoalteromonas)
Genes are placed on KEGG's reference pathway by orthology. The organism may not use every step.

[Reactions]
* 5-Fluoromuconolactone => 2-Maleylacetate. 5-Fluoromuconolactone + H2O <=> 2-Maleylacetate + Hydrofluoric acid (R08120, EC 3.1.1.45). Catalysed by carboxymethylenebutenolidase: D172_005255, D172_010800.
* 4-Fluoromuconolactone => 2-Maleylacetate. 4-Fluoromuconolactone + H2O <=> 2-Maleylacetate + Hydrofluoric acid (R08121, EC 3.1.1.45). Catalysed by carboxymethylenebutenolidase: D172_005255, D172_010800.

The pathway described above: Fluorobenzoate degradation - Pseudoalteromonas sp. Bsw20308
KEGG pathway pbw00364
Class: Metabolism > Xenobiotics biodegradation and metabolism
